# Chlorocyclohexane and chlorobenzene degradation - Acidovorax sp. RAC01
KEGG pathway acra00361
Organism: Acidovorax sp. RAC01 (Prokaryotes > Bacteria > Betaproteobacteria > Acidovorax)
Genes are placed on KEGG's reference pathway by orthology. The organism may not use every step.
Class: Metabolism > Xenobiotics biodegradation and metabolism

Reactions
- 1,3,4,6-Tetrachloro-1,4-cyclohexadiene => 2,4,5-Trichloro-2,5-cyclohexadiene-1-ol. 1,3,4,6-Tetrachloro-1,4-cyclohexadiene + H2O <=> 2,4,5-Trichloro-2,5-cyclohexadiene-1-ol + Hydrochloric acid (R05369, EC 3.8.1.5). Catalysed by haloalkane dehalogenase: dhlA (BSY15_3011).
- 2,4,5-Trichloro-2,5-cyclohexadiene-1-ol => 2,5-Dichloro-2,5-cyclohexadiene-1,4-diol. 2,4,5-Trichloro-2,5-cyclohexadiene-1-ol + H2O <=> 2,5-Dichloro-2,5-cyclohexadiene-1,4-diol + Hydrochloric acid (R05370, EC 3.8.1.5). Catalysed by haloalkane dehalogenase: dhlA.
- 2,5-Dichloro-carboxymethylenebut-2-en-4-olide => 2,5-Dichloro-4-oxohex-2-enedioate. 2,5-Dichloro-carboxymethylenebut-2-en-4-olide + H2O <=> 2,5-Dichloro-4-oxohex-2-enedioate (R06835, EC 3.1.1.45). Catalysed by carboxymethylenebutenolidase: BSY15_1743, BSY15_2556.
- Chloroacetic acid => Glycolate. Chloroacetic acid + H2O <=> Glycolate + Hydrochloric acid (R05287, EC 3.8.1.3). Catalysed by haloacetate dehalogenase: BSY15_1100.
- cis-2-Chloro-4-carboxymethylenebut-2-en-1,4-olide => 2-Chloromaleylacetate. cis-2-Chloro-4-carboxymethylenebut-2-en-1,4-olide + H2O <=> 2-Chloromaleylacetate (R05511, EC 3.1.1.45). Catalysed by carboxymethylenebutenolidase: BSY15_1743, BSY15_2556.
- trans-4-Carboxymethylenebut-2-en-4-olide => 2-Maleylacetate. trans-4-Carboxymethylenebut-2-en-4-olide + H2O <=> 2-Maleylacetate (R06838, EC 3.1.1.45). Catalysed by carboxymethylenebutenolidase: BSY15_1743, BSY15_2556.
- 4-Chlorocatechol => 3-Chloro-cis,cis-muconate. 4-Chlorocatechol + Oxygen <=> 3-Chloro-cis,cis-muconate (R04258, EC 1.13.11.1). Catalysed by catechol 1,2-dioxygenase: catA (BSY15_1220).
- cis-4-Carboxymethylenebut-2-en-4-olide => 2-Maleylacetate. cis-4-Carboxymethylenebut-2-en-4-olide + H2O <=> 2-Maleylacetate (R03893, EC 3.1.1.45). Catalysed by carboxymethylenebutenolidase: BSY15_1743, BSY15_2556.
- 3-Chloro-cis,cis-muconate => Protoanemonin. 3-Chloro-cis,cis-muconate <=> Protoanemonin + Hydrochloric acid + CO2 (R05390, EC 5.5.1.1). Catalysed by muconate cycloisomerase: BSY15_1221.
- Protoanemonin => cis-Acetylacrylate. Protoanemonin + H2O <=> cis-Acetylacrylate (R05510, EC 3.1.1.45). Catalysed by carboxymethylenebutenolidase: BSY15_1743, BSY15_2556.
- beta-1,2,3,4,5,6-Hexachlorocyclohexane => beta-2,3,4,5,6-Pentachlorocyclohexanol. beta-1,2,3,4,5,6-Hexachlorocyclohexane + H2O <=> beta-2,3,4,5,6-Pentachlorocyclohexanol + Hydrochloric acid (R07669, EC 3.8.1.5). Catalysed by haloalkane dehalogenase: dhlA.
- beta-2,3,4,5,6-Pentachlorocyclohexanol => beta-2,3,5,6-Tetrachloro-1,4-cyclohexanediol. beta-2,3,4,5,6-Pentachlorocyclohexanol + H2O <=> beta-2,3,5,6-Tetrachloro-1,4-cyclohexanediol + Hydrochloric acid (R07670, EC 3.8.1.5). Catalysed by haloalkane dehalogenase: dhlA.
- Tetrachlorocatechol => Tetrachloro-cis,cis-muconate. Tetrachlorocatechol + Oxygen <=> Tetrachloro-cis,cis-muconate (R09134, EC 1.13.11.1). Catalysed by catechol 1,2-dioxygenase: catA.
- 2,3,5-Trichlorodienelactone => 2,3,5-Trichloromaleylacetate. 2,3,5-Trichlorodienelactone + H2O <=> 2,3,5-Trichloromaleylacetate (R09136, EC 3.1.1.45). Catalysed by carboxymethylenebutenolidase: BSY15_1743, BSY15_2556.
